Citric Acid Cycle in Escherichia coli str. K-12 substr. MG1655
Subsystem of m9-EX_fru_e:10.0Context_Model (extrevaro/e-merlin), a genome-scale metabolic model of Escherichia coli str. K-12 substr. MG1655. It holds 8 reactions and 10 genes.
The model file names no subsystems; reactions are grouped by the subsystem or pathway that their identifiers have in BiGG, VMH, KEGG or MetaCyc, so a group may be only a fragment of its pathway.

1. Fumarase (FUM), EC 4.2.1.2
   Fumarate + H2O ⇌ L-Malate  (cytosol)
   Genes: fumC [b1611] or fumA [b1612] or fumB [b4122]

2. Malate dehydrogenase (MDH), EC 1.1.1.299, 1.1.1.37
   L-Malate + Nicotinamide adenine dinucleotide ⇌ H+ + Nicotinamide adenine dinucleotide - reduced + Oxaloacetate  (cytosol)
   Genes: mdh [b3236]

3. Citrate synthase (CS), EC 2.3.3.1, 2.3.3.16, 2.3.3.3
   Acetyl-CoA + H2O + Oxaloacetate → Citrate + Coenzyme A + H+  (cytosol)
   Genes: gltA [b0720]

4. Aconitase (half-reaction A, Citrate hydro-lyase) (ACONTa), EC 4.2.1.3
   Citrate ⇌ Cis-Aconitate + H2O  (cytosol)
   Genes: acnB [b0118] or acnA [b1276]

5. Aconitase (half-reaction B, Isocitrate hydro-lyase) (ACONTb), EC 4.2.1.3
   Cis-Aconitate + H2O ⇌ Isocitrate  (cytosol)
   Genes: acnB [b0118] or acnA [b1276]

6. Isocitrate dehydrogenase (NADP) (ICDHyr), EC 1.1.1.42
   Isocitrate + Nicotinamide adenine dinucleotide phosphate ⇌ 2-Oxoglutarate + CO2 + Nicotinamide adenine dinucleotide phosphate - reduced  (cytosol)
   Genes: icd [b1136]

7. Malate oxidase (MOX), EC 1.1.5.4
   L-Malate + O2 ⇌ Hydrogen peroxide + Oxaloacetate  (cytosol)

8. Succinyl-CoA synthetase (ADP-forming) (SUCOAS), EC 6.2.1.5
   ATP C10H12N5O13P3 + Coenzyme A + Succinate ⇌ ADP C10H12N5O10P2 + Phosphate + Succinyl-CoA  (cytosol)
   Genes: sucC [b0728] and sucD [b0729]